One subsystem of The Consensus Genome-Scale Metabolic Model of Yeast (hongzhonglu/digital_cell_course), a genome-scale metabolic model of Saccharomyces cerevisiae S288C: 11 reactions and 7 genes.

reaction | equation | compartment | EC | gene rule | PMID
4-amino-4-deoxychorismate synthase | chorismate + L-glutamine -> 4-amino-4-deoxychorismate + L-glutamate | cytoplasm | 2.6.1.85 | ABZ1 [YNR033W] | -
4-aminobenzoate synthase | 4-amino-4-deoxychorismate -> 4-aminobenzoate + H+ + pyruvate | cytoplasm | 4.1.3.38 | ABZ2 [YMR289W] | -
dihydrofolate synthase | 7,8-dihydropteroate + ATP + L-glutamate -> ADP + dihydrofolic acid + H+ + phosphate | cytoplasm | 6.3.2.12 | FOL3 [YMR113W] | 11731153
dihydrofolate reductase | dihydrofolic acid + H+ + NADPH -> NADP(+) + THF | cytoplasm | 1.5.1.3 | DFR1 [YOR236W] | -
dihydroneopterin aldolase | 7,8-dihydroneopterin -> 2-amino-6-(hydroxymethyl)-7,8-dihydropteridin-4-ol + glycolaldehyde | mitochondrion | 2.5.1.15, 2.7.6.3, 4.1.2.25 | FOL1 [YNL256W] | -
2-amino-4-hydroxy-6-hydroxymethyldihydropteridine diphosphokinase | 2-amino-6-(hydroxymethyl)-7,8-dihydropteridin-4-ol + ATP -> (2-amino-4-hydroxy-7,8-dihydropteridin-6-yl)methyl trihydrogen diphosphate + AMP + H+ | mitochondrion | 2.5.1.15, 2.7.6.3, 4.1.2.25 | FOL1 [YNL256W] | -
dihydropteroate synthase | (2-amino-4-hydroxy-7,8-dihydropteridin-6-yl)methyl trihydrogen diphosphate + 4-aminobenzoate -> 7,8-dihydropteroate + diphosphate | mitochondrion | 2.5.1.15, 2.7.6.3, 4.1.2.25 | FOL1 [YNL256W] | -
dihydropteroate synthase | 2-amino-6-(hydroxymethyl)-7,8-dihydropteridin-4-ol + 4-aminobenzoate -> 7,8-dihydropteroate + H2O | mitochondrion | 2.5.1.15, 2.7.6.3, 4.1.2.25 | FOL1 [YNL256W] | -
GTP cyclohydrolase I | GTP + H2O -> 7,8-dihydroneopterin 3'-triphosphate + formate + H+ | cytoplasm | 3.5.4.16 | FOL2 [YGR267C] | -
dihydroneopterin triphosphate pyrophosphatase | 7,8-dihydroneopterin 3'-triphosphate + H2O -> 7,8-dihydroneopterin 3'-phosphate + diphosphate + H+ | cytoplasm | - | - | -
dihydroneopterin monophosphate dephosphorylase | 7,8-dihydroneopterin 3'-phosphate + H2O -> 7,8-dihydroneopterin + phosphate | cytoplasm | 3.6.-.- | GET3 [YDL100C] | -

Genes: FOL1, ABZ1, ABZ2, DFR1, FOL3, GET3, FOL2

Subsystem: Folate biosynthesis